One subsystem of agita_genomic (mishakula-group/Dechloromonas_agitata_GSM), a genome-scale metabolic model of an organism or community that the file does not name: 7 reactions and 1 gene.

1. L-Aspartate:2-oxoglutarate aminotransferase, EC 2.6.1.1, 2.6.1.57, 2.6.1.27
   2-Oxoglutarate-c0 + L-Aspartate-c0 ⇌ L-Glutamate-c0 + Oxaloacetate-c0  (cytosol)
   Genes: NZ_KI912532_1_2686672_2685488

2. L-Phenylalanine:2-oxoglutarate aminotransferase, EC 2.6.1.57
   2-Oxoglutarate-c0 + L-Phenylalanine-c0 ⇌ L-Glutamate-c0 + Phenylpyruvate-c0  (cytosol)
   Genes: NZ_KI912532_1_2686672_2685488

3. L-tyrosine:2-oxoglutarate aminotransferase, EC 2.6.1.57
   2-Oxoglutarate-c0 + L-Tyrosine-c0 ⇌ L-Glutamate-c0 + p-hydroxyphenylpyruvate-c0  (cytosol)
   Genes: NZ_KI912532_1_2686672_2685488

4. L-Cysteine:2-oxoglutarate aminotransferase, EC 2.6.1.1, 2.6.1.57, 2.6.1.27
   2-Oxoglutarate-c0 + L-Cysteine-c0 ⇌ L-Glutamate-c0 + Mercaptopyruvate-c0  (cytosol)
   Genes: NZ_KI912532_1_2686672_2685488

5. L-cysteate:2-oxoglutarate aminotransferase, EC 2.6.1.1, 2.6.1.57, 2.6.1.27
   2-Oxoglutarate-c0 + L-Cysteate-c0 ⇌ L-Glutamate-c0 + 3-Sulfopyruvate-c0  (cytosol)
   Genes: NZ_KI912532_1_2686672_2685488

6. 3-Sulfino-L-alanine:2-oxoglutarate aminotransferase, EC 2.6.1.1, 2.6.1.57, 2.6.1.27
   2-Oxoglutarate-c0 + 3-Sulfinoalanine-c0 ⇌ L-Glutamate-c0 + 3-Sulfinopyruvate  (cytosol)
   Genes: NZ_KI912532_1_2686672_2685488

7. L-erythro-4-Hydroxyglutamate:2-oxoglutarate aminotransferase, EC 2.6.1.1, 2.6.1.57, 2.6.1.27
   2-Oxoglutarate-c0 + L-erythro-4-Hydroxyglutamate-c0 ⇌ L-Glutamate-c0 + (2R)-2-hydroxy-4-oxopentanedioate  (cytosol)
   Genes: NZ_KI912532_1_2686672_2685488

Subsystem: (R)-cysteate degradation